Cardiolipin Biosynthesis CL(a-15:0/i-19:0/a-21:0/i-22:0) (SMP0524531)

Organism: Mus musculus
Category: Metabolite Pathway / Metabolic

Summary:
Cardiolipin (CL) is an important component of the inner mitochondrial membrane where it constitutes about 20% of the total lipid composition. It is essential for the optimal function of numerous enzymes that are involved in mitochondrial energy metabolism (Wikipedia). Cardiolipin biosynthesis occurs mainly in the mitochondria, but there also exists an alternative synthesis route for CDP-diacylglycerol that takes place in the endoplasmic reticulum. This second route may supplement this pathway. All membrane-localized enzymes are coloured dark green in the image. First, dihydroxyacetone phosphate (or glycerone phosphate) from glycolysis is used by the cytosolic enzyme glycerol-3-phosphate dehydrogenase [NAD(+)] to synthesize sn-glycerol 3-phosphate. Second, the mitochondrial outer membrane enzyme glycerol-3-phosphate acyltransferase esterifies an acyl-group to the sn-1 position of sn-glycerol 3-phosphate to form 1-acyl-sn-glycerol 3-phosphate (lysophosphatidic acid or LPA). Third, the enzyme 1-acyl-sn-glycerol-3-phosphate acyltransferase converts LPA into phosphatidic acid (PA or 1,2-diacyl-sn-glycerol 3-phosphate) by esterifying an acyl-group to the sn-2 position of the glycerol backbone. PA is then transferred to the inner mitochondrial membrane to continue cardiolipin synthesis. Fourth, magnesium-dependent phosphatidate cytidylyltransferase catalyzes the conversion of PA into CDP-diacylglycerol. Fifth, CDP-diacylglycerol--glycerol-3-phosphate 3-phosphatidyltransferase synthesizes phosphatidylglycerophosphate (PGP). Sixth, phosphatidylglycerophosphatase and protein-tyrosine phosphatase dephosphorylates PGP to form phosphatidylglycerol (PG). Last, cardiolipin synthase catalyzes the synthesis of cardiolipin by transferring a phosphatidyl group from a second CDP-diacylglycerol to PG. It requires a divalent metal cation cofactor.

Reactions among these elements:
1. Dihydroxyacetone phosphate + NADH => Glycerol 3-phosphate + NAD; catalyst: Glycerol-3-phosphate dehydrogenase [NAD(+)], cytoplasmic (Gpd1)

Proteins:
Glycerol-3-phosphate dehydrogenase [NAD(+)], cytoplasmic (Gpd1, P13707); 1-Acyl-sn-glycerol-3-phosphate acyltransferase epsilon (Agpat5, Q9D1E8); Phosphatidate cytidylyltransferase 2 (Cds2, Q99L43); CDP-diacylglycerol--glycerol-3-phosphate 3-phosphatidyltransferase, mitochondrial (Pgs1, Q8BHF7); Phosphatidylglycerophosphatase and protein-tyrosine phosphatase 1 (Ptpmt1, Q66GT5)

Metabolites:
Anteisopentadecanoyl-CoA; CDP-DG(a-15:0/i-19:0); CDP-DG(a-21:0/i-22:0); Cytidine monophosphate; Cytidine triphosphate; Dihydroxyacetone phosphate; Glycerol 3-phosphate; Isononadecanoyl-CoA; NAD; NADH; PG(16:0/16:0)

References:
PMID 3027100, PMID 3755721, PMID 3015943, PMID 1721057, PMID 16682971, PMID 16141072